Hyphomicrobium-nitrativorans (paromita98/RECONSTRUCTION-OF-GENOME-SCALE-METABOLIC-MODEL): UTP and CTP de novo biosynthesis
Organism: Hyphomicrobium nitrativorans
17 reactions and 3 genes.

1. ATP:2'-deoxy-5-hydroxymethylcytidine-5'-diphosphate phosphotransferase, EC 2.7.4.6
   ATP + 2'-Deoxy-5-hydroxymethylcytidine-5'-diphosphate <=> ADP + 2'-Deoxy-5-hydroxymethylcytidine-5'-triphosphate  (cytosol)
   Genes: NC_022997_1_1371364_1371774

2. ATP:UDP phosphotransferase, EC 2.7.4.6
   ATP + UDP <=> ADP + UTP  (cytosol)
   Genes: NC_022997_1_1371364_1371774

3. UTP:ammonia ligase(ADP-forming), EC 6.3.4.2
   NH3 + ATP + UTP => 2 H+ + ADP + Phosphate + CTP  (cytosol)
   Genes: NC_022997_1_1732153_1730531

4. ATP:CDP phosphotransferase, EC 2.7.4.6
   ATP + CDP <=> ADP + CTP  (cytosol)
   Genes: NC_022997_1_1371364_1371774

5. UTP:L-glutamine amido-ligase (ADP-forming), EC 6.3.4.2
   H2O + ATP + L-Glutamine + UTP => 2 H+ + ADP + Phosphate + L-Glutamate + CTP  (cytosol)
   Genes: NC_022997_1_1732153_1730531

6. ATP:UMP phosphotransferase, EC 2.7.4.22, 2.7.4.14, 2.7.4.5
   H+ + ATP + UMP <=> ADP + UDP  (cytosol)
   Genes: NC_022997_1_2846307_2847023

7. ATP:GDP phosphotransferase, EC 2.7.4.6
   ATP + GDP <=> ADP + GTP  (cytosol)
   Genes: NC_022997_1_1371364_1371774

8. ATP:nucleoside-diphosphate phosphotransferase, EC 2.7.4.6
   ATP + NDP <=> ADP + NTP  (cytosol)
   Genes: NC_022997_1_1371364_1371774

9. ATP:CMP phosphotransferase, EC 2.7.4.22, 2.7.4.14, 2.7.4.5
   H+ + ATP + CMP => ADP + CDP  (cytosol)
   Genes: NC_022997_1_2846307_2847023

10. ATP:IDP phosphotransferase, EC 2.7.4.6
   ATP + IDP <=> ADP + ITP  (cytosol)
   Genes: NC_022997_1_1371364_1371774

11. ATP:dADP phosphotransferase, EC 2.7.4.6
   ATP + dADP <=> ADP + dATP  (cytosol)
   Genes: NC_022997_1_1371364_1371774

12. ATP:dCMP phosphotransferase, EC 2.7.4.22, 2.7.4.14, 2.7.4.5
   H+ + ATP + dCMP <=> ADP + dCDP  (cytosol)
   Genes: NC_022997_1_2846307_2847023

13. ATP:dCDP phosphotransferase, EC 2.7.4.6
   ATP + dCDP <=> ADP + dCTP  (cytosol)
   Genes: NC_022997_1_1371364_1371774

14. ATP:dGDP phosphotransferase, EC 2.7.4.6
   ATP + dGDP <=> ADP + dGTP  (cytosol)
   Genes: NC_022997_1_1371364_1371774

15. ATP:dTDP phosphotransferase, EC 2.7.4.6
   ATP + dTDP <=> ADP + TTP  (cytosol)
   Genes: NC_022997_1_1371364_1371774

16. ATP:dUDP phosphotransferase, EC 2.7.4.6
   ATP + dUDP <=> ADP + dUTP  (cytosol)
   Genes: NC_022997_1_1371364_1371774

17. ATP:dIDP phosphotransferase, EC 2.7.4.6
   ATP + dIDP <=> ADP + dITP  (cytosol)
   Genes: NC_022997_1_1371364_1371774

Genes: NC_022997_1_1371364_1371774, NC_022997_1_2846307_2847023, NC_022997_1_1732153_1730531